Cardiolipin Biosynthesis CL(16:0/17:0/18:2(9Z,11Z)/23:0) (SMP0301838)

Organism: Mus musculus
Category: Metabolite Pathway / Metabolic

Description:
Cardiolipin (CL) is an important component of the inner mitochondrial membrane where it constitutes about 20% of the total lipid composition. It is essential for the optimal function of numerous enzymes that are involved in mitochondrial energy metabolism (Wikipedia). Cardiolipin biosynthesis occurs mainly in the mitochondria, but there also exists an alternative synthesis route for CDP-diacylglycerol that takes place in the endoplasmic reticulum. This second route may supplement this pathway. All membrane-localized enzymes are coloured dark green in the image. First, dihydroxyacetone phosphate (or glycerone phosphate) from glycolysis is used by the cytosolic enzyme glycerol-3-phosphate dehydrogenase [NAD(+)] to synthesize sn-glycerol 3-phosphate. Second, the mitochondrial outer membrane enzyme glycerol-3-phosphate acyltransferase esterifies an acyl-group to the sn-1 position of sn-glycerol 3-phosphate to form 1-acyl-sn-glycerol 3-phosphate (lysophosphatidic acid or LPA). Third, the enzyme 1-acyl-sn-glycerol-3-phosphate acyltransferase converts LPA into phosphatidic acid (PA or 1,2-diacyl-sn-glycerol 3-phosphate) by esterifying an acyl-group to the sn-2 position of the glycerol backbone. PA is then transferred to the inner mitochondrial membrane to continue cardiolipin synthesis. Fourth, magnesium-dependent phosphatidate cytidylyltransferase catalyzes the conversion of PA into CDP-diacylglycerol. Fifth, CDP-diacylglycerol--glycerol-3-phosphate 3-phosphatidyltransferase synthesizes phosphatidylglycerophosphate (PGP). Sixth, phosphatidylglycerophosphatase and protein-tyrosine phosphatase dephosphorylates PGP to form phosphatidylglycerol (PG). Last, cardiolipin synthase catalyzes the synthesis of cardiolipin by transferring a phosphatidyl group from a second CDP-diacylglycerol to PG. It requires a divalent metal cation cofactor.

References:
PMID 3027100, PMID 3755721, PMID 3015943, PMID 1721057, PMID 16682971, PMID 16141072